Purine metabolism in Chlamydia trachomatis (strain D/UW-3/Cx)
Subsystem of Path2Models BMID000000140758, a genome-scale metabolic model of Chlamydia trachomatis (strain D/UW-3/Cx). It holds 48 reactions and 38 genes.
The model assigns no subsystems; reactions are grouped by the KEGG pathway of their KEGG reaction, so a group may be only a fragment of its pathway. Arrows are two-way because the pipeline did not curate directions.

1. ATP:pyruvate 2-O-phosphotransferase (MNXR4545_i), EC 2.7.1.40
   pyruvate + ATP <-> H(+) + ADP + phosphoenolpyruvate  (intracellular)
   Genes: CT332 or CT500 or MetaCyc_GJU4_351_MONOMER
   KEGG R00200

2. GTP:pyruvate 2-O-phosphotransferase (MNXR59149_i), EC 2.7.1.40
   H(+) + pyruvate + GTP <-> H(+) + GDP(2-) + phosphoenolpyruvate  (intracellular)
   Genes: CT332 or CT500
   KEGG R00430

3. 2'-Deoxyguanosine 5'-diphosphate:oxidized-thioredoxin 2'-oxidoreductase (MNXR55888_i), EC 1.17.4.1
   thioredoxin + GDP(2-) <-> thioredoxin disulfide + H2O + dGDP  (intracellular)
   Genes: CT827 or CT828 or MetaCyc_GJU4_880_MONOMER or MetaCyc_GJU4_881_MONOMER
   KEGG R02019

4. ATP:dGMP phosphotransferase (MNXR55214_i), EC 2.7.4.12, 2.7.4.8
   dGDP + ADP <-> ATP + dGMP(2-)  (intracellular)
   Genes: CT030
   KEGG R02090

5. 2'-Deoxyguanosine 5'-monophosphate phosphohydrolase (MNXR3881_i), EC 3.1.3.2, 3.1.3.31, 3.1.3.5, 3.1.3.6, 3.6.1.11
   H2O + dGMP(2-) <-> 2'-deoxyguanosine + phosphate  (intracellular)
   Genes: CT218
   KEGG R01968

6. ATP:deoxyguanosine 5'-phosphotransferase (MNXR1527_i), EC 2.7.1.113, 2.7.1.74
   H(+) + dGMP(2-) + ADP <-> ATP + 2'-deoxyguanosine  (intracellular)
   Genes: CT218
   KEGG R01967

7. 2'-Deoxyguanosine 5'-triphosphate diphosphohydrolase (MNXR3894_i), EC 3.5.4.25, 3.6.1.-, 3.6.1.19, 3.6.1.23, 3.6.1.55, 3.6.1.56
   H2O + dGTP(3-) <-> H(+) + diphosphate(3-) + dGMP(2-)  (intracellular)
   Genes: CT606
   KEGG R01855

8. ATP:polynucleotide adenylyltransferase (MNXR59150_i), EC 2.7.7.19, 2.7.7.48, 2.7.7.6
   ATP + A 3'-phosphopolynucleotide <-> diphosphate(3-) + A 3'-phosphopolynucleotide  (intracellular)
   Genes: CT314 or CT315 or CT507
   KEGG R00435

9. polyribonucleotide:phosphate adenylyltransferase (MNXR59152_i), EC 2.7.7.8
   A 3'-phosphopolynucleotide + phosphate <-> A 3'-phosphopolynucleotide + ADP  (intracellular)
   Genes: CT842
   KEGG R00437

10. polyribonucleotide:phosphate guanylyltransferase (MNXR59154_i), EC 2.7.7.8
   A 3'-phosphopolynucleotide + phosphate <-> GDP(2-) + A 3'-phosphopolynucleotide  (intracellular)
   Genes: CT842
   KEGG R00439

11. GTP:RNA guanylyltransferase (DNA-directed) (MNXR59156_i), EC 2.7.7.48, 2.7.7.6
   A 3'-phosphopolynucleotide + GTP <-> diphosphate(3-) + A 3'-phosphopolynucleotide  (intracellular)
   Genes: CT314 or CT315 or CT507
   KEGG R00441

12. Deoxyadenosine 5'-triphosphate:DNA deoxynucleotidyltransferase (DNA-directed) (MNXR14582_i), EC 2.7.7.7
   diphosphate(3-) + DNA <-> dATP + DNA  (intracellular)
   Genes: CT047 or CT075 or CT187 or CT261 or CT334 or CT493 or CT536 or CT545
   KEGG R00375

13. ATP:dADP phosphotransferase (MNXR55765_i), EC 2.7.4.6
   ATP + dADP <-> dATP + ADP  (intracellular)
   Genes: CT500 or CT332 or MetaCyc_GJU4_531_MONOMER
   KEGG R01137

14. dATP:pyruvate 2-O-phosphotransferase (MNXR59224_i), EC 2.7.1.40
   pyruvate + dATP <-> H(+) + dADP + phosphoenolpyruvate  (intracellular)
   Genes: CT332 or CT500
   KEGG R01138

15. 2'-Deoxyadenosine 5'-diphosphate:oxidized-thioredoxin 2'-oxidoreductase (MNXR55886_i), EC 1.17.4.1
   thioredoxin + ADP <-> thioredoxin disulfide + H2O + dADP  (intracellular)
   Genes: CT827 or CT828 or MetaCyc_GJU4_880_MONOMER or MetaCyc_GJU4_881_MONOMER
   KEGG R02017

16. ATP:dAMP phosphotransferase (MNXR55198_i), EC 2.7.4.11, 2.7.4.3
   dADP + ADP <-> ATP + dAMP  (intracellular)
   Genes: CT128
   KEGG R01547

17. 2'-Deoxyadenosine 5'-monophosphate phosphohydrolase (MNXR3879_i), EC 3.1.3.5
   H2O + dAMP <-> 2'-deoxyadenosine + phosphate  (intracellular)
   Genes: CT218
   KEGG R02088

18. ATP:deoxyadenosine 5'-phosphotransferase (MNXR1405_i), EC 2.7.1.74, 2.7.1.76
   H(+) + dAMP + ADP <-> ATP + 2'-deoxyadenosine  (intracellular)
   Genes: CT218
   KEGG R02089

19. dGTP:pyruvate 2-O-phosphotransferase (MNXR59293_i), EC 2.7.1.40
   pyruvate + dGTP(3-) <-> H(+) + dGDP + phosphoenolpyruvate  (intracellular)
   Genes: CT332 or CT500
   KEGG R01858

20. ATP:dGDP phosphotransferase (MNXR55762_i), EC 2.7.4.6
   H(+) + ATP + dGDP <-> dGTP(3-) + ADP  (intracellular)
   Genes: CT500 or CT332 or MetaCyc_GJU4_531_MONOMER
   KEGG R01857

21. Deoxyguanosine 5'-triphosphate:DNA deoxynucleotidyltransferase (DNA-directed) (MNXR14583_i), EC 2.7.7.7
   diphosphate(3-) + DNA <-> dGTP(3-) + DNA  (intracellular)
   Genes: CT047 or CT075 or CT187 or CT261 or CT334 or CT493 or CT536 or CT545
   KEGG R00376

22. Inosine 5'-triphosphate pyrophosphohydrolase (MNXR3904_i), EC 3.6.1.-, 3.6.1.19, 3.6.1.8
   H2O + ITP(3-) <-> H(+) + diphosphate(3-) + IMP(2-)  (intracellular)
   Genes: CT606
   KEGG R00720

23. Inosine 5'-monophosphate phosphohydrolase (MNXR3873_i), EC 3.1.3.1, 3.1.3.31, 3.1.3.5
   inosine + phosphate <-> IMP(2-) + H2O  (intracellular)
   Genes: CT218 or MetaCyc_GJU4_229_MONOMER
   KEGG R01126

24. IMP:NAD+ oxidoreductase (MNXR3100_i), EC 1.1.1.205
   H(+) + NADH(2-) + 5'-xanthylate(2-) <-> IMP(2-) + H2O + NAD(+)  (intracellular)
   KEGG R01130

25. IMP:L-aspartate ligase (GDP-forming) (MNXR54990_i), EC 6.3.4.4
   H(+) + IMP(2-) + L-aspartate(1-) + GTP <-> 2 H(+) + GDP(2-) + N(6)-(1,2-dicarboxylatoethyl)-AMP(4-) + phosphate  (intracellular)
   KEGG R01135

26. N6-(1,2-dicarboxyethyl)AMP AMP-lyase (fumarate-forming) (MNXR514_i), EC 4.3.2.2
   AMP + fumarate(2-) <-> N(6)-(1,2-dicarboxylatoethyl)-AMP(4-)  (intracellular)
   KEGG R01083

27. ATP:GMP phosphotransferase (MNXR55568_i), EC 2.7.4.8
   H(+) + GMP(3-) + ATP <-> GDP(2-) + ADP  (intracellular)
   Genes: CT030 or MetaCyc_GJU4_31_MONOMER
   KEGG R00332

28. ATP:GDP phosphotransferase (MNXR55757_i), EC 2.7.4.6, 2.7.4.8
   H(+) + GTP + ADP <-> ATP + GDP(2-)  (intracellular)
   Genes: CT500 or CT332 or MetaCyc_GJU4_531_MONOMER
   KEGG R00330

29. GTP diphosphohydrolase (diphosphate-forming) (MNXR3897_i), EC 3.5.4.25, 3.6.1.19, 3.6.1.55, 3.6.1.8, 3.6.1.9
   H2O + GTP <-> H(+) + diphosphate(3-) + GMP(3-)  (intracellular)
   Genes: CT606
   KEGG R00426

30. Guanosine 5'-monophosphate phosphohydrolase (MNXR3882_i), EC 3.1.3.1, 3.1.3.2, 3.1.3.25, 3.1.3.31, 3.1.3.5, 3.1.3.6, 3.6.1.11
   guanosine + phosphate <-> GMP(3-) + H2O  (intracellular)
   Genes: CT218 or MetaCyc_GJU4_229_MONOMER
   KEGG R01227

31. GMP:diphosphate 5-phospho-alpha-D-ribosyltransferase (MNXR55611_i), EC 2.4.2.22, 2.4.2.7, 2.4.2.8
   guanine + 5-phosphoribosyl diphosphate <-> diphosphate(3-) + GMP(3-)  (intracellular)
   KEGG R01229

32. Xanthosine-5'-phosphate:L-glutamine amido-ligase (AMP-forming) (MNXR32727_i), EC 6.3.4.1, 6.3.5.2
   H2O + 5'-xanthylate(2-) + ATP + L-glutamine zwitterion <-> 2 H(+) + diphosphate(3-) + GMP(3-) + AMP + L-glutamate  (intracellular)
   KEGG R01231

33. Xanthosine-5'-phosphate:ammonia ligase (AMP-forming) (MNXR2788_i), EC 6.3.4.1, 6.3.5.2
   2 H(+) + diphosphate(3-) + GMP(3-) + AMP <-> NH4(+) + 5'-xanthylate(2-) + ATP  (intracellular)
   KEGG R01230

34. Xanthosine 5'-phosphate phosphohydrolase (MNXR3872_i), EC 3.1.3.5
   H2O + 5'-xanthylate(2-) <-> xanthosine + phosphate  (intracellular)
   Genes: CT218 or MetaCyc_GJU4_229_MONOMER
   KEGG R02719

35. XTP pyrophosphohydrolase (MNXR3896_i), EC 3.6.1.-, 3.6.1.19
   H(+) + diphosphate(3-) + 5'-xanthylate(2-) <-> XTP(3-) + H2O  (intracellular)
   Genes: CT606
   KEGG R02720

36. 2'-Deoxyinosine-5'-triphosphate pyrophosphohydrolase (MNXR55792_i), EC 3.6.1.-, 3.6.1.19
   dITP + H2O <-> H(+) + diphosphate(3-) + dIMP  (intracellular)
   Genes: CT606
   KEGG R03531

37. AMP:diphosphate phospho-D-ribosyltransferase (MNXR54984_i), EC 2.4.2.7, 2.4.2.8
   adenine + 5-phosphoribosyl diphosphate <-> diphosphate(3-) + AMP  (intracellular)
   KEGG R00190

38. ATP:ADP phosphatransferase (MNXR883_i), EC 2.4.2.12, 2.7.4.6, 3.6.4.10
   ATP + ADP <-> ATP + ADP  (intracellular)
   Genes: CT500 or CT332
   KEGG R00124

39. ATP:AMP phosphotransferase (MNXR479_i), EC 2.7.4.3
   AMP + ATP <-> 2 ADP  (intracellular)
   Genes: CT128 or MetaCyc_GJU4_132_MONOMER
   KEGG R00127

40. ATP:IDP phosphotransferase (MNXR55766_i), EC 2.7.4.6
   H(+) + ATP + IDP <-> ITP(3-) + ADP  (intracellular)
   Genes: CT500
   KEGG R00722

41. ATP:dIDP phosphotransferase (MNXR55758_i), EC 2.7.4.6
   dIDP + ATP <-> dITP + ADP  (intracellular)
   Genes: CT500
   KEGG R03530

42. ATP phosphohydrolase (MNXR892_i), EC 3.6.3.6
   H2O + ATP <-> H(+) + ADP + phosphate  (intracellular)
   Genes: CT304 or CT305 or CT306 or CT307 or CT308 or CT310 or MetaCyc_GJU4_935_MONOMER or MetaCyc_GJU4_641_MONOMER
   KEGG R00086

43. ATP:adenylylsulfate 3'-phosphotransferase (MNXR513_i), EC 2.7.1.25
   H(+) + 3'-phosphoadenosine-5'-phosphosulfate + ADP <-> adenosine 5'-phosphosulfate + ATP  (intracellular)
   Genes: CT774
   KEGG R00509

44. ATP:adenosine 5'-phosphotransferase (MNXR486_i), EC 2.7.1.20, 2.7.1.74
   H(+) + AMP + ADP <-> adenosine + ATP  (intracellular)
   Genes: CT218
   KEGG R00185

45. Adenosine 5'-monophosphate phosphohydrolase (MNXR3880_i), EC 3.1.3.1, 3.1.3.2, 3.1.3.31, 3.1.3.5, 3.1.3.6, 3.6.1.11, 3.6.1.5, 3.6.1.9
   adenosine + phosphate <-> AMP + H2O  (intracellular)
   Genes: CT218 or MetaCyc_GJU4_229_MONOMER
   KEGG R00183

46. Adenosine:phosphate alpha-D-ribosyltransferase (MNXR4522_i), EC 2.4.2.1, 2.4.2.28
   adenosine + phosphate <-> adenine + alpha-D-ribose 1-phosphate(2-)  (intracellular)
   KEGG R01561

47. AMP phosphoribohydrolase (MNXR55044_i), EC 3.2.2.4
   adenine + D-ribose 5-phosphate <-> AMP + H2O  (intracellular)
   Genes: CT751 or MetaCyc_GJU4_799_MONOMER
   KEGG R00182

48. guanosine:phosphate alpha-D-ribosyltransferase (MNXR4524_i), EC 2.4.2.1, 2.4.2.15
   guanine + alpha-D-ribose 1-phosphate(2-) <-> guanosine + phosphate  (intracellular)
   KEGG R02147